# Polyketide sugar unit biosynthesis - Yersinia pestis 91001 (biovar Microtus)
KEGG pathway ypm00523
Organism: Yersinia pestis 91001 (biovar Microtus) (Prokaryotes > Bacteria > Enterobacteria > Yersinia)
Genes are placed on KEGG's reference pathway by orthology. The organism may not use every step.
Class: Metabolism > Metabolism of terpenoids and polyketides

dTDP-L-Rha biosynthesis, Glc-1P => dTDP-L-Rha (module M00793, partly present):
Step 1: D-Glucose 1-phosphate => dTDP-glucose. dTTP + D-Glucose 1-phosphate <=> Diphosphate + dTDP-glucose (R02328, EC 2.7.7.24). Catalysed by glucose-1-phosphate thymidylyltransferase: rffH (YP_3184).
Step 2: dTDP-glucose => dTDP-4-oxo-6-deoxy-D-glucose. dTDP-glucose <=> dTDP-4-oxo-6-deoxy-D-glucose + H2O (R06513, EC 4.2.1.46). Catalysed by dTDP-glucose 4,6-dehydratase: rffG (YP_3183).
Step 3: dTDP-4-oxo-6-deoxy-D-glucose => dTDP-4-dehydro-beta-L-rhamnose. Reaction R06514. No gene is listed for this step.
Step 4: dTDP-4-dehydro-beta-L-rhamnose => dTDP-L-rhamnose. Reaction R02777. No gene is listed for this step.

Compounds on the reference map, across all species:
D-Glucose 1-phosphate; dTDP-4-dehydro-beta-L-rhamnose; dTDP-glucose; dTDP-6-deoxy-beta-L-talose; dTDP-L-rhamnose; dTDP-4-amino-4,6-dideoxy-D-glucose; dTDP-D-glucuronate; dTDP-3,4-dioxo-2,6-dideoxy-D-glucose; dTDP-D-fucose; dTDP-4-dimethylamino-4,6-dideoxy-5-C-methyl-D-allose; dTDP-4-oxo-5-C-methyl-L-rhamnose; dTDP-4-amino-4,6-dideoxy-5-C-methyl-D-allose; dTDP-4-oxo-6-deoxy-D-glucose; dTDP-3-oxo-6-deoxy-D-glucose; dTDP-3-oxo-4,6-dideoxy-D-glucose; dTDP-3-amino-3,4,6-trideoxy-D-glucose; dTDP-D-desosamine; dTDP-6-deoxy-D-allose; dTDP-3-methyl-4-oxo-2,6-dideoxy-L-allose; dTDP-L-mycarose; Maltol; dTDP-L-megosamine; dTDP-L-olivose; dTDP-L-oleandrose; dTDP-4-oxo-2,6-dideoxy-D-glucose; dTDP-3-amino-3,6-dideoxy-D-glucose; dTDP-4-oxo-6-deoxy-D-allose; dTDP-4-oxo-2,6-dideoxy-L-mannose; dTDP-4-oxo-2,6-dideoxy-D-allose; dTDP-D-mycaminose; dTDP-3-amino-2,3,6-trideoxy-4-keto-D-glucose; dTDP-5-dimethyl-L-lyxose; dTDP-3-oxo-2,6-dideoxy-D-glucose; dTDP-2,6-dideoxy-D-kanosamine; dTDP-D-angolosamine; dTDP-4-oxo-2,3,6-trideoxy-D-glucose; dTDP-4-amino-2,3,4,6-tetradeoxy-D-glucose; dTDP-D-forosamine; dTDP-3-methyl-4-oxo-2,6-dideoxy-D-glucose; dTDP-3-amino-3,6-dideoxy-alpha-D-galactopyranose; dTDP-3-dimethylamino-3,6-dideoxy-alpha-D-galactopyranose; dTDP-3-dehydro-6-deoxy-alpha-D-galactopyranose; dTDP-3-acetamido-3,6-dideoxy-alpha-D-galactopyranose; dTDP-alpha-D-fucofuranose; dTDP-3-O-methyl-4-oxo-2,6-dideoxy-L-mannose; dTDP-3-N,N-dimethylamino-2,3,6-trideoxy-4-keto-D-glucose; dTDP-3-N,N-dimethylamino-4-oxo-2,3,6-trideoxy-L-allose; dTDP-4-hydroxyamino-4,6-dideoxy-alpha-D-glucose; dTDP-4-deoxy-4-thio-alpha-D-digitoxose; dTDP-3-O-methyl-beta-L-rhamnose; dTDP-4-oxo-alpha-D-xylose; dTDP-4-oxo-2-deoxy-alpha-D-pentos-2-ene; dTDP-4-oxo-2-deoxy-beta-L-xylose; dTDP-4-amino-2,4-dideoxy-beta-L-xylose; dTDP-4-methylamino-2,4-dideoxy-beta-L-xylose; dTDP-4-ethylamino-3-O-methyl-2,4-dideoxy-L-threo-pentopyranose; dTDP-3-methyl-4-oxo-alpha-D-ribopyranose; dTDP-madurosamine

Related pathways:
* Novobiocin biosynthesis; Amino sugar and nucleotide sugar metabolism; Streptomycin biosynthesis
